AGORA2 Streptococcus agalactiae GB00919: Arginine and proline metabolism
Organism: Streptococcus agalactiae GB00919
18 reactions and 27 genes.

1. 1-Pyrroline-4-hydroxy-2-carboxylate aminohydrolase (decyclizing), EC 3.5.4.22
   1-Pyrroline-4-hydroxy-2-carboxylate + H2O + H+ <=> 2,5-Dioxopentanoate + Ammonium  (cytosol)
   Genes: SAG0358_RS0100750

2. 5-deoxyadenosine nuclosidase
   5-Deoxyadenosine + H2O => 5-deoxyribose + Adenine  (cytosol)

3. Adenosylmethionine Decarboxylase, EC 4.1.1.50
   S-Adenosyl-L-methionine + H+ => S-Adenosylmethioninamine + CO2  (cytosol)

4. L-Arginine:glycine amidinotransferase
   4-Aminobutanoate + L-arginine <=> 4-Guanidinobutanoate + Ornithine  (cytosol)
   Genes: fsa [WP_000873297.1] or SAG0358_RS0104870 or SAG0358_RS0104485 or SAG0358_RS0110560

5. ornithine transaminase, EC 2.6.1.13
   2-Oxoglutarate + Ornithine => L-Glutamate 5-semialdehyde + L-glutamate  (cytosol)

6. glutamate 5-kinase, EC 2.7.2.11
   ATP + L-glutamate => ADP + L-Glutamate 5-phosphate  (cytosol)
   Genes: 1154949.3.2117.peg

7. Arginine deiminase, EC 3.5.3.6
   L-arginine + H2O => L-citrulline + Ammonium  (cytosol)
   Genes: (SAG0358_RS0101845 or WP_000194840.1) or (SAG0358_RS0101845 or WP_000194840.1)

8. Carbamate kinase, EC 2.7.2.2
   ATP + CO2 + Ammonium <=> ADP + Carbamoyl phosphate + 2 H+  (cytosol)
   Genes: WP_000237846.1 or SAG0358_RS0101865 or arcC [WP_001074357.1] or SAG0358_RS0107380

9. N-acetylornithine carbamoyltransferase, EC 2.1.3.9
   N(2)-acetyl-L-ornithine + Carbamoyl phosphate => N-Acetyl-L-citrulline + phosphate  (cytosol)
   Genes: tkt [WP_000141866.1] or WP_000141743.1 or QOR44_RS01285 [WP_000203489.1] or SAG0358_RS0104875 or QOR44_RS01290 [WP_001203821.1] or SAG0358_RS0110820

10. Creatinine iminohydrolase
   creatinine + H2O + H+ <=> N-Methylhydantoin + Ammonium  (cytosol)
   Genes: SAG0358_RS0100760

11. L-Erythro-4-Hydroxyglutamate:2-Oxoglutarate Aminotransferase, EC 2.6.1.1
   2-Oxoglutarate + erythro-4-hydroxy-L-glutamate(1-) => 4-hydroxy-2-oxoglutarate(2-) + L-glutamate  (cytosol)
   Genes: QOR44_RS02875 [WP_000221826.1] or SAG0358_RS0106055

12. 2-dehydro-3-deoxy-phosphogluconate aldolase, EC 4.1.2.14
   4-hydroxy-2-oxoglutarate(2-) <=> glyoxylate + Pyruvate  (cytosol)
   Genes: (SAG0358_RS0100520 and SAG0358_RS0100520) or SAG0358_RS0100520

13. gamma-glutamyl-gamma aminobutyric acid dehydrogenase, EC 1.2.1.-
   gamma-glutamyl-gamma-butyraldehyde + H2O + NADP+ <=> gamma-glutamyl-gamma aminobutyric acid + 2 H+ + NADPH  (cytosol)
   Genes: SAG0358_RS0111360 or WP_000542450.1

14. Gamma-glutamyl-gamma aminobutyric acid dehydrogenase, NAD, EC 1.2.1.-
   gamma-glutamyl-gamma-butyraldehyde + H2O + NAD+ <=> gamma-glutamyl-gamma aminobutyric acid + 2 H+ + NADH  (cytosol)
   Genes: SAG0358_RS0111360 or WP_000542450.1

15. methylthioadenosine nucleosidase, EC 3.2.2.16
   5-Methylthioadenosine + H2O => 5-Methylthio-D-ribose + Adenine  (cytosol)
   Genes: SAG0358_RS0100145 and SAG0358_RS0100145

16. L-ProlineNADP+ 5-oxidoreductase, EC 1.5.1.2
   NADP+ + L-proline <=> 1-Pyrroline-5-carboxylate + 2 H+ + NADPH  (cytosol)
   Genes: SAG0358_RS0102845 or WP_001865901.1

17. L-ProlineNAD+ 5-Oxidoreductase, EC 1.5.1.2, 1.5.99.8
   NAD+ + L-proline => 1-Pyrroline-5-carboxylate + 2 H+ + NADH  (cytosol)
   Genes: WP_001865901.1 or SAG0358_RS0102845

18. Succinylarginine dihydrolase, EC 2.6.1.69
   2 H2O + 2 H+ + N2-Succinyl-L-arginine => CO2 + 2 Ammonium + N2-Succinyl-L-ornithine  (cytosol)
   Genes: SAG0358_RS0101845 or WP_000194840.1

Genes: SAG0358_RS0100750, tkt, WP_000141743.1, QOR44_RS01285, SAG0358_RS0104875, QOR44_RS01290, SAG0358_RS0110820, fsa, SAG0358_RS0104870, SAG0358_RS0104485, SAG0358_RS0110560, SAG0358_RS0101845, WP_000194840.1, WP_000237846.1, SAG0358_RS0101865, arcC, SAG0358_RS0107380, SAG0358_RS0100760, SAG0358_RS0100520, QOR44_RS02875, SAG0358_RS0106055, SAG0358_RS0111360, WP_000542450.1, 1154949.3.2117.peg, SAG0358_RS0100145, SAG0358_RS0102845, WP_001865901.1